Path2Models BMID000000141468: Benzoate degradation
Organism: Caenorhabditis elegans
3 reactions and 10 genes.
The model assigns no subsystems; reactions are grouped by the KEGG pathway of their KEGG reaction, so a group may be only a fragment of its pathway. Arrows are two-way because the pipeline did not curate directions.

1. (S)-3-Hydroxybutanoyl-CoA hydro-lyase (MNXR1863_i), EC 4.2.1.-, 4.2.1.116, 4.2.1.17, 4.2.1.55
   H2O + crotonoyl-CoA(4-) ⇌ (S)-3-hydroxybutanoyl-CoA(4-)  (intracellular)
   Genes: CELE_C29F3_1 or CELE_T05G5_6 or CELE_T08B2_7
   KEGG R03026

2. (S)-3-Hydroxybutanoyl-CoA:NADP+ oxidoreductase (MNXR5688_i), EC 1.1.1.157, 1.1.1.35
   H(+) + acetoacetyl-CoA(4-) + NADPH ⇌ (S)-3-hydroxybutanoyl-CoA(4-) + NADP(+)  (intracellular)
   Genes: CELE_B0272_3 or CELE_F01G10_2 or CELE_F01G10_3 or CELE_F54C8_1 or CELE_R09B5_6
   KEGG R01976

3. Acetyl-CoA:acetyl-CoA C-acetyltransferase (MNXR341_i), EC 2.3.1.16, 2.3.1.9
   CoA + acetoacetyl-CoA(4-) ⇌ 2 acetyl-CoA(4-)  (intracellular)
   Genes: CELE_T02G5_7 or CELE_T02G5_8
   KEGG R00238

Genes: CELE_C29F3_1, CELE_T05G5_6, CELE_T08B2_7, CELE_T02G5_7, CELE_T02G5_8, CELE_B0272_3, CELE_F01G10_2, CELE_F01G10_3, CELE_F54C8_1, CELE_R09B5_6